AGORA2 Anaerostipes caccae DSM 14662: Beta-alanine metabolism
Organism: Anaerostipes caccae DSM 14662
3 reactions and 2 genes.

1. Aminobutyraldehyde Dehydrogenase, EC 1.2.1.-, 1.2.1.19, 1.2.1.3
   4-Aminobutanal + H2O + NAD+ → 4-Aminobutanoate + 2 H+ + NADH  (cytosol)
   Genes: 411490.6.peg.1506

2. 4-Aminobutyraldehyde:nad[c]+ oxidoreductase, EC 1.2.1.3
   4-Aminobutanal + H2O + NADP+ ⇌ 4-Aminobutanoate + 2 H+ + NADPH  (cytosol)
   Genes: 411490.6.peg.1506

3. Aspartate 1-Decarboxylase, EC 4.1.1.11, 4.1.1.15
   L-aspartate + H+ → beta-alanine + CO2  (cytosol)
   Genes: 411490.6.2887.peg